Reactions with no subsystem in Gordonibacter sp. An232A (part 2 of 2)
Subsystem of 1965593.0 (lanl/friendlyNets), a genome-scale metabolic model of Gordonibacter sp. An232A. It holds 235 reactions and 208 genes.

reaction | equation | compartment | EC | gene rule | PMID
RNA transcription | => RNA transcription | cytosol | - | (WP_114600828.1 or WP_114600827.1) and WP_114602567.1 and WP_114601522.1 and WP_241963731.1 and WP_114600062.1 and (WP_114600828.1 or WP_114600827.1) and WP_114601040.1 | -
murein D,D-carboxypeptidase (murein5p4p) (periplasm) | two linked disacharide pentapeptide and tetrapeptide murein units (uncrosslinked, middle of chain) + H2O <=> D-Alanine + two linked disacharide tetrapeptide murein units (uncrosslinked, middle of chain) | cytosol | 3.4.16.4 | WP_147272941.1 or WP_241963671.1 or WP_199519257.1 | -
myristoyl-lipoteichoic acid synthesis (n=24), unlinked, D-alanine substituted | 24 D-Alanine + Myristoyllipoteichoic acid (n=24), linked, unsubstituted + 24 ATP => Myristoyllipoteichoic acid (n=24), linked, D-alanine substituted + 24 PPi + 24 AMP + 50 H+ | cytosol | - | WP_114601457.1 | -
isopentadecanoyl-lipoteichoic acid synthesis (n=24), unlinked, D-alanine substituted | Isopentadecanoyllipoteichoic acid (n=24), linked, unsubstituted + 24 ATP + 24 D-Alanine => Isopentadecanoyllipoteichoic acid (n=24), linked, D-alanine substituted + 24 PPi + 24 AMP + 48 H+ | cytosol | - | WP_114601457.1 | -
isotetradecanoyl-lipoteichoic acid synthesis (n=24), unlinked, D-alanine substituted | Isotetradecanoyllipoteichoic acid (n=24), linked, unsubstituted + 24 ATP + 24 D-Alanine => Isotetradecanoyllipoteichoic acid (n=24), linked, D-alanine substituted + 24 PPi + 24 AMP + 48 H+ | cytosol | - | WP_114601457.1 | -
palmitoyl-lipoteichoic acid synthesis (n=24), unlinked, D-alanine substituted | Palmitoyllipoteichoic acid (n=24), linked, unsubstituted + 24 ATP + 24 D-Alanine => Palmitoyllipoteichoic acid (n=24), linked, D-alanine substituted + 24 PPi + 24 AMP + 48 H+ | cytosol | - | WP_114601457.1 | -
isohexadecanoyl-lipoteichoic acid synthesis (n=24), unlinked, D-alanine substituted | Isohexadecanoyllipoteichoic acid (n=24), linked, unsubstituted + 24 ATP + 24 D-Alanine => Isohexadecanoyllipoteichoic acid (n=24), linked, D-alanine substituted + 24 PPi + 24 AMP + 48 H+ | cytosol | - | WP_114601457.1 | -
anteisopentadecanoyl-lipoteichoic acid synthesis (n=24), unlinked, D-alanine substituted | Anteisopentadecanoyllipoteichoic acid (n=24), linked, unsubstituted + 24 ATP + 24 D-Alanine => Anteisopentadecanoyllipoteichoic acid (n=24), linked, D-alanine substituted + 24 PPi + 24 AMP + 47 H+ | cytosol | - | WP_114601457.1 | -
D-alanine-poly(phosphoribitol) ligase | 45 ATP + 45 D-Alanine + Prenol-45n teichoic acid => Prenol-45n teichoic acid-alanine substituted + 45 PPi + 45 AMP + 90 H+ | cytosol | 6.1.1.13 | WP_114601459.1 and WP_114601457.1 and WP_114601460.1 | -
isoheptadecanoyl-lipoteichoic acid synthesis (n=24), unlinked, D-alanine substituted | Isoheptadecanoyllipoteichoic acid (n=24), linked, unsubstituted + 24 ATP + 24 D-Alanine => Isoheptadecanoyllipoteichoic acid (n=24), linked, D-alanine substituted + 24 PPi + 24 AMP + 48 H+ | cytosol | - | WP_114601457.1 | -
murein D,D-carboxypeptidase (murein5px4p) (periplasm) | two disacharide linked murein units, pentapeptide crosslinked tetrapeptide (A2pm->D-ala) (middle of chain) + H2O <=> D-Alanine + two disacharide linked murein units, tetrapeptide corsslinked tetrapeptide (A2pm->D-ala) (middle of chain) | cytosol | 3.4.16.4 | WP_147272941.1 or WP_241963671.1 or WP_199519257.1 | -
anteisoheptadecanoyl-lipoteichoic acid synthesis (n=24), unlinked, D-alanine substituted | Anteisoheptadecanoyllipoteichoic acid (n=24), linked, unsubstituted + 24 ATP + 24 D-Alanine => Anteisoheptadecanoyllipoteichoic acid (n=24), linked, D-alanine substituted + 24 PPi + 24 AMP + 48 H+ | cytosol | - | WP_114601457.1 | -
stearoyl-lipoteichoic acid synthesis (n=24), unlinked, D-alanine substituted | Stearoyllipoteichoic acid (n=24), linked, unsubstituted + 24 ATP + 24 D-Alanine => Stearoyllipoteichoic acid (n=24), linked, D-alanine substituted + 24 PPi + 24 AMP + 48 H+ | cytosol | - | WP_114601457.1 | -
murein D,D-endopeptidase (murein4px4p) (periplasm) | two disacharide linked murein units, tetrapeptide corsslinked tetrapeptide (A2pm->D-ala) (middle of chain) + H2O <=> two linked disacharide tetrapeptide murein units (uncrosslinked, middle of chain) | cytosol | - | WP_147272941.1 or WP_241963671.1 or WP_199519257.1 | -
3-hydroxyacyl-[acyl-carrier-protein] dehydratase (n-C18:1) | (R)-3-hydroxy-cis-vacc-11-enoyl-[acyl-carrier protein] <=> trans-3-cis-11-vacceoyl-[acyl-carrier protein] + H2O | cytosol | 4.2.1.61 | WP_114602174.1 | -
7-methyl-3-oxo-octanoyl-ACP:NADP+ oxidoreductase | 7-methyl-3-oxo-octanoyl-ACP + NADPH + H+ <=> NADP + 7-methyl-3-hydroxy-octanoyl-ACP | cytosol | 1.1.1.0 | WP_114601175.1 | -
7-methyl-3-hydroxy-octanoyl-ACP hydro-lyase | 7-methyl-3-hydroxy-octanoyl-ACP <=> 7-methyl-trans-oct-2-enoyl-ACP + H2O | cytosol | 4.2.1.0 | WP_114602174.1 | -
aldehyde dehydrogenase (aminoacetaldehyde, NAD) | Aminoacetaldehyde + H2O + NAD => NADH + Glycine + 2 H+ | cytosol | - | WP_114601673.1 or WP_114602600.1 | -
aminopeptidase | Ala-Leu + H2O => L-Leucine + L-Alanine | cytosol | 3.4.13.18 | WP_114600400.1 or WP_080142535.1 or WP_241963652.1 or WP_114600032.1 | -
FACOAL170(anteiso) | fa12 + ATP + CoA => fa12coa + PPi + AMP | cytosol | 6.2.1.3 | WP_158539756.1 or WP_114601031.1 | -
Protein biosynthesis | => Protein biosynthesis | cytosol | - | WP_015540270.1 or WP_114602103.1 or (WP_114601639.1 and WP_114600795.1 and WP_114602592.1 and WP_114601502.1 and WP_114602401.1 and WP_114600789.1 and WP_114600346.1 and WP_114600153.1 and WP_080143454.1 and WP_114600144.1 and WP_114600145.1 and WP_114600560.1 and WP_041239446.1 and WP_114602242.1 and WP_114601983.1 and WP_080143796.1 and WP_080144307.1 and WP_114601642.1 and WP_114600151.1 and WP_114601524.1 and WP_114602243.1 and WP_041239448.1 and WP_080142318.1 and WP_114600584.1 and WP_114601815.1 and WP_114600215.1 and WP_114601978.1 and WP_114600354.1 and WP_114602512.1 and WP_015539828.1 and WP_114600583.1 and WP_041239173.1 and WP_114602402.1 and WP_114602630.1 and WP_114600213.1 and WP_114600585.1 and WP_114600148.1 and WP_114602454.1 and WP_114600143.1 and WP_241963701.1 and WP_114600214.1 and WP_114601439.1 and WP_041239432.1 and WP_114600962.1 and WP_114600152.1 and WP_114601066.1 and WP_114601147.1 and WP_114600150.1 and WP_080142898.1 and WP_114602102.1 and WP_114600146.1 and WP_114601503.1 and WP_114600147.1 and WP_080144173.1 and WP_006363204.1 and WP_114600217.1 and WP_114600403.1 and WP_114601263.1 and WP_080142451.1 and WP_114600061.1 and WP_114601882.1 and WP_114600546.1 and WP_080145143.1 and WP_080142313.1 and WP_114600404.1 and WP_041239256.1 and WP_015539833.1 and WP_114601763.1 and WP_015539830.1 and WP_114602148.1 and WP_199519284.1) or WP_114600004.1 | -
14-methyl-3-oxo-pentadecanoyl-ACP:NADP+ oxidoreductase | 14-methyl-3-oxo-pentadecanoyl-ACP + NADPH + H+ <=> 14-methyl-3-hydroxy-pentadecanoyl-ACP + NADP | cytosol | 1.1.1.0 | WP_114601175.1 | -
fumarate reductase | Fumarate + 2-Demethylmenaquinol 8 <=> 2-Demethylmenaquinone 8 + Succinate | cytosol | 1.3.99.1 | WP_158539778.1 or WP_114600043.1 or WP_114600075.1 | -
fumarate reductase | Menaquinol 8 + Fumarate <=> Menaquinone 8 + Succinate | cytosol | 1.3.99.1 | WP_158539778.1 or WP_114600043.1 or WP_114600075.1 | -
L-Lactate dehydrogenase (menaquinone) | L-Lactate + Menaquinone 8 => Pyruvate + Menaquinol 8 | cytosol | 1.1.2.3 | WP_114600272.1 | -
Dimethyl sulfoxide reductase (Menaquinol 8) | DMSO + Menaquinol 8 <=> Methyl sulfide + H2O + Menaquinone 8 | cytosol | - | WP_241963567.1 or WP_114599947.1 or WP_114601084.1 or WP_114599761.1 or WP_114600077.1 or WP_114599980.1 or WP_114599975.1 or WP_114601720.1 or WP_114599874.1 or WP_114600923.1 or WP_158539655.1 or WP_114599945.1 or WP_241963711.1 or WP_114599978.1 or WP_114599882.1 or WP_114600080.1 or WP_114601813.1 or WP_114601082.1 or WP_114602017.1 or WP_114599846.1 or WP_114602018.1 or WP_114599946.1 or WP_114600916.1 or WP_241963664.1 or WP_114601829.1 or WP_114599979.1 or WP_114599760.1 or WP_114601083.1 or WP_114600078.1 or WP_114600079.1 or WP_114599847.1 or WP_114599883.1 or WP_114601814.1 | -
Dimethyl sulfoxide reductase (Demethylmenaquinol 8) | DMSO + 2-Demethylmenaquinol 8 <=> H2O + Methyl sulfide + 2-Demethylmenaquinone 8 | cytosol | - | WP_241963567.1 or WP_114599947.1 or WP_114601084.1 or WP_114599761.1 or WP_114600077.1 or WP_114599980.1 or WP_114599975.1 or WP_114601720.1 or WP_114599874.1 or WP_114600923.1 or WP_158539655.1 or WP_114599945.1 or WP_241963711.1 or WP_114599978.1 or WP_114599882.1 or WP_114600080.1 or WP_114601813.1 or WP_114601082.1 or WP_114602017.1 or WP_114599846.1 or WP_114602018.1 or WP_114599946.1 or WP_114600916.1 or WP_241963664.1 or WP_114601829.1 or WP_114599979.1 or WP_114599760.1 or WP_114601083.1 or WP_114600078.1 or WP_114600079.1 or WP_114599847.1 or WP_114599883.1 or WP_114601814.1 | -
Trimethylamine N-oxide reductase (demethylmenaquinol 8) | (CH3)3NO + H+ + 2-Demethylmenaquinol 8 <=> (CH3)3N + H2O + 2-Demethylmenaquinone 8 | cytosol | - | WP_241963567.1 or WP_114599947.1 or WP_114601084.1 or WP_114599761.1 or WP_114600077.1 or WP_114599980.1 or WP_114599975.1 or WP_114601720.1 or WP_114599874.1 or WP_114600923.1 or WP_158539655.1 or WP_114599945.1 or WP_241963711.1 or WP_114599978.1 or WP_114599882.1 or WP_114600080.1 or WP_114601813.1 or WP_114601082.1 or WP_114602017.1 or WP_114599846.1 or WP_114602018.1 or WP_114599946.1 or WP_114600916.1 or WP_241963664.1 or WP_114601829.1 or WP_114599979.1 or WP_114599760.1 or WP_114601083.1 or WP_114600078.1 or WP_114600079.1 or WP_114599847.1 or WP_114599883.1 or WP_114601814.1 | -
polyphosphate kinase | ATP + Phosphate <=> ADP + PPi | cytosol | 2.7.4.1 | WP_114600810.1 | -
dTDP-6-deoxy-L-mannose:NADP+ 4-oxidoreductase | GDP-L-rhamnose + NADP <=> GDP-4-oxo-L-rhamnose + NADPH + H+ | cytosol | 1.1.1.133 | WP_114602544.1 | -
6-methyl-3-oxo-octanoyl-ACP:NADP+ oxidoreductase | 6-methyl-3-oxo-octanoyl-ACP + NADPH + H+ <=> NADP + 6-methyl-3-hydroxy-octanoyl-ACP | cytosol | 1.1.1.0 | WP_114601175.1 | -
6-methyl-3-hydroxy-octanoyl-ACP hydro-lyase | 6-methyl-3-hydroxy-octanoyl-ACP <=> 6-methyl-trans-oct-2-enoyl-ACP + H2O | cytosol | 4.2.1.0 | WP_114602174.1 | -
aldehyde dehydrogenase (glyoxylate, NAD) | Glyoxalate + H2O + NAD <=> Oxalate + NADH + 2 H+ | cytosol | - | WP_114601673.1 or WP_114602600.1 | -
N-Acetyl-D-glucosamine(anhydrous)N-Acetylmuramyl-tripeptide amidase | N-Acetyl-D-glucosamine(anhydrous)N-Acetylmuramyl-tripeptide + H2O <=> L-alanine-D-glutamate-meso-2,6-diaminoheptanedioate + N-Acetyl-D-glucosamine(anhydrous)N-Acetylmuramic acid | cytosol | - | WP_158539850.1 or WP_158539849.1 | -
anhydrous-N-Acetylmuramyl-tripeptide amidase | 1,6-anhydrous-N-Acetylmuramyl-tripeptide + H2O <=> 1,6-anhydrous-N-Acetylmuramate + L-alanine-D-glutamate-meso-2,6-diaminoheptanedioate | cytosol | - | WP_158539850.1 or WP_158539849.1 | -
anhydrous-N-Acetylmuramyl-tetrapeptide amidase | 1,6-anhydrous-N-Acetylmuramyl-tetrapeptide + H2O <=> L-alanine-D-glutamate-meso-2,6-diaminoheptanedioate-D-alanine + 1,6-anhydrous-N-Acetylmuramate | cytosol | - | WP_158539850.1 or WP_158539849.1 | -
N-Acetyl-D-glucosamine(anhydrous)N-Acetylmuramyl-tetrapeptide amidase | N-Acetyl-D-glucosamine(anhydrous)N-Acetylmuramyl-tetrapeptide + H2O <=> L-alanine-D-glutamate-meso-2,6-diaminoheptanedioate-D-alanine + N-Acetyl-D-glucosamine(anhydrous)N-Acetylmuramic acid | cytosol | - | WP_158539850.1 or WP_158539849.1 | -
12-methyl-3-oxo-tetra-decanoyl-ACP:NADP+ oxidoreductase | 12-methyl-3-oxo-tetra-decanoyl-ACP + NADPH + H+ <=> NADP + 12-methyl-3-hydroxy-tetra-decanoyl-ACP | cytosol | 1.1.1.0 | WP_114601175.1 | -
12-methyl-3-hydroxy-tetra-decanoyl-ACP hydro-lyase | 12-methyl-3-hydroxy-tetra-decanoyl-ACP <=> 12-methyl-trans-tetra-dec-2-enoyl-ACP + H2O | cytosol | 4.2.1.0 | WP_114602174.1 | -
isohexadecanoyl-Diacylglycerol kinase | 1,2-Diisohexadecanoyl-sn-glycerol + ATP => ADP + 1,2-diisohexadecanoyl-sn-glycerol 3-phosphate | cytosol | 2.7.1.107 | WP_114601161.1 | -
isohexadecanoyl-phosphatidate cytidylyltransferase | 1,2-diisohexadecanoyl-sn-glycerol 3-phosphate + CTP => CDP-1,2-diisohexadecanoylglycerol + PPi + H+ | cytosol | 2.7.7.41 | WP_114601682.1 | -
Lysophospholipase L2 (2-acylglycerophosphoglycerol, n-C14:1) | 2-Acyl-sn-glycero-3-phosphoglycerol tetradec-7-enoyl + H2O => H+ + Glycerophosphoglycerol + tetradecenoate | cytosol | 3.1.1.5 | WP_114600646.1 or WP_114600617.1 | -
diacylglycerol kinase (n-C18:0) | 1,2-Diacyl-sn-glycerol dioctadecanoyl + ATP => ADP + 1,2-dioctadecanoyl-sn-glycerol 3-phosphate | cytosol | 2.7.1.107 | WP_114601161.1 | -
CDP-diacylglycerol synthetase (n-C18:0) | 1,2-dioctadecanoyl-sn-glycerol 3-phosphate + CTP => CDP-1,2-dioctadecanoylglycerol + PPi + H+ | cytosol | 2.7.7.41 | WP_114601682.1 | -
Phosphatidylserine syntase (n-C18:0) | L-Serine + CDP-1,2-dioctadecanoylglycerol => CMP + 2 H+ + phosphatidylserine dioctadecanoyl | cytosol | 2.7.8.8 | - | -
Phosphatidylserine decarboxylase (n-C18:0) | phosphatidylserine dioctadecanoyl + 2 H+ => CO2 + phosphatidylethanolamine dioctadecanoyl | cytosol | 4.1.1.65 | - | -
14-methyl-3-oxo-hexa-decanoyl-ACP:NADP+ oxidoreductase | 14-methyl-3-oxo-hexa-decanoyl-ACP + NADPH + H+ <=> 14-methyl-3-hydroxy-hexa-decanoyl-ACP + NADP | cytosol | 1.1.1.0 | WP_114601175.1 | -
NADH:hydrogen-peroxide oxidoreductase | NADH + H2O2 + H+ => 2 H2O + NAD | cytosol | 1.11.1.1 | WP_114602305.1 | -
3-Phospho-D-glyceroyl phosphate phosphohydrolase | H2O + 1,3-Bisphospho-D-glycerate => Phosphate + H+ + 3-Phosphoglycerate | cytosol | 3.6.1.7 | WP_241963553.1 | -
11-methyl-3-oxo-dodecanoyl-ACP:NADP+ oxidoreductase | 11-methyl-3-oxo-dodecanoyl-ACP + NADPH + H+ <=> 11-methyl-3-hydroxy-dodecanoyl-ACP + NADP | cytosol | 1.1.1.0 | WP_114601175.1 | -
15-methyl-3-oxo-hexa-decanoyl-ACP:NADP+ oxidoreductase | 15-methyl-3-oxo-hexa-decanoyl-ACP + NADPH + H+ <=> 15-methyl-3-hydroxy-hexa-decanoyl-ACP + NADP | cytosol | 1.1.1.0 | WP_114601175.1 | -
1-octadec-7-enoyl-sn-glycerol 3-phosphate O-acyltransferase (n-C18:1) | Octadecenoyl-ACP + H+ + 1-octadec-11-enoyl-sn-glycerol 3-phosphate => ACP + 1,2-dioctadec-11-enoyl-sn-glycerol 3-phosphate | cytosol | 2.3.1.51 | WP_114601560.1 | -
isoheptadecanoyl-Diacylglycerol kinase | 1,2-Diisoheptadecanoyl-sn-glycerol + ATP <=> 1,2-diisoheptadecanoyl-sn-glycerol 3-phosphate + ADP | cytosol | 2.7.1.107 | WP_114601161.1 | -
isoheptadecanoyl-phosphatidate cytidylyltransferase | CTP + 1,2-diisoheptadecanoyl-sn-glycerol 3-phosphate => PPi + H+ + CDP-1,2-diisoheptadecanoylglycerol | cytosol | 2.7.7.41 | WP_114601682.1 | -
3-hydroxyacyl-[acyl-carrier-protein] dehydratase (n-C18:0) | R-3-Hydroxyoctadecanoyl-acyl-carrierprotein- <=> trans-octadec-2-enoyl-[acyl-carrier protein] + H2O | cytosol | 4.2.1.61 | WP_114602174.1 | -
3-Oxooctodecanoyl-ACP:malonyl-[acyl-carrier-protein] C-acyltransferase (decarboxylating) | hexadecanoyl-acp + Malonyl-acyl-carrierprotein- => CO2 + ACP + 3-Oxooctodecanoyl-ACP | cytosol | 2.3.1.0 | WP_114602173.1 | -
3-Hydroxyoctodecanoyl-ACP:NADP+ oxidoreductase | 3-Oxooctodecanoyl-ACP + NADPH + H+ <=> 3-Hydroxyoctodecanoyl-ACP + NADP | cytosol | 1.1.1.0 | WP_114601175.1 or WP_114602172.1 | -
trans-Octodec-2-enoyl-ACP hydro-lyase | 3-Hydroxyoctodecanoyl-ACP <=> trans-Octodec-2-enoyl-ACP + H2O | cytosol | 4.2.1.0 | WP_114602174.1 | -
anteisopentadecanoyl-Diacylglycerol kinase | 1,2-Dianteisopentadecanoyl-sn-glycerol + ATP <=> ADP + 1,2-dianteisopentadecanoyl-sn-glycerol 3-phosphate | cytosol | 2.7.1.107 | WP_114601161.1 | -
anteisopentadecanoyl-phosphatidate cytidylyltransferase | 1,2-dianteisopentadecanoyl-sn-glycerol 3-phosphate + CTP => PPi + H+ + CDP-1,2-dianteisopentadecanoylglycerol | cytosol | 2.7.7.41 | WP_114601682.1 | -
9-methyl-3-oxo-decanoyl-ACP:NADP+ oxidoreductase | 9-methyl-3-oxo-decanoyl-ACP + NADPH + H+ <=> 9-methyl-3-hydroxy-decanoyl-ACP + NADP | cytosol | 1.1.1.0 | WP_114601175.1 | -
9-methyl-3-hydroxy-decanoyl-ACP hydro-lyase | 9-methyl-3-hydroxy-decanoyl-ACP <=> 9-methyl-trans-dec-2-enoyl-ACP + H2O | cytosol | 4.2.1.0 | WP_114602174.1 | -
Lysophospholipase L2 (2-acylglycerophosphoethanolamine, n-C14:1) | 2-Acyl-sn-glycero-3-phosphoethanolamine tetradec-7-enoyl + H2O => H+ + Glycerophosphoethanolamine + tetradecenoate | cytosol | 3.1.1.5 | WP_114600646.1 or WP_114600617.1 | -
FACOAL140(ISO) | fa1 + ATP + CoA => fa1coa + PPi + AMP | cytosol | 6.2.1.3 | WP_158539756.1 or WP_114601031.1 | -
Carnitine-CoA Ligase | ATP + CoA + Carnitine => ADP + Phosphate + Carnitinyl-CoA | cytosol | - | WP_241963740.1 or WP_241963740.1 | -
PPTT | Isopentenyldiphosphate + pendp => PPi + H+ + all-trans-Hexaprenyl diphosphate | cytosol | 2.5.1.-, 2.5.1.33 | WP_114600435.1 | -
trans-hexaprenyltranstransferase | Isopentenyldiphosphate + all-trans-Hexaprenyl diphosphate => all-trans-Heptaprenyl diphosphate + PPi + H+ | cytosol | 2.5.1.-, 2.5.1.30 | WP_114600435.1 | -
rxn12008 | Isopentenyldiphosphate + all-trans-Heptaprenyl diphosphate => PPi + H+ + Farnesylfarnesylgeraniol | cytosol | 2.5.1.- | - | -
FACOAL170(ISO) | fa11 + ATP + CoA => fa11coa + PPi + AMP | cytosol | 6.2.1.3 | WP_158539756.1 or WP_114601031.1 | -
Lysophospholipase L1 (2-acylglycerophosphoethanolamine, n-C18:0) (periplasm) | H2O + H+ + L-2-Lysophosphatidylethanolamine => Glycerophosphoethanolamine + ocdca | cytosol | 3.1.1.5 | WP_114600646.1 or WP_114600617.1 | -
D-glucose-6-phosphate aldose-ketose-isomerase | D-glucose-6-phosphate <=> D-fructose-6-phosphate | cytosol | 5.3.1.9 | WP_114599839.1 | -
FACOAL150(ISO) | fa3 + ATP + CoA => fa3coa + PPi + AMP | cytosol | 6.2.1.3 | WP_158539756.1 or WP_114601031.1 | -
Dihydrolipoamide:NAD+ oxidoreductase | Dihydrolipoamide + NAD <=> Lipoamide + NADH + H+ | cytosol | 1.8.1.4 | WP_114599891.1 or WP_114599892.1 | -
Lysophospholipase L2 (2-acylglycerophosphotidate, n-C14:1) | 2-tetradec-7-enoyl-sn-glycerol 3-phosphate + H2O => 2 H+ + Glycerol-3-phosphate + tetradecenoate | cytosol | 3.1.1.5 | WP_114600646.1 or WP_114600617.1 | -
murein D,D-endopeptidase (murein4px4px4p) (periplasm) | three disacharide linked murein units (tetrapeptide crosslinked tetrapeptide (A2pm->D-ala) & tetrapeptide corsslinked tetrapeptide (A2pm->D-ala)) (middle of chain) + H2O <=> three disacharide linked murein units (tetrapeptide crosslinked tetrapeptide (A2pm->D-ala), one uncrosslinked tetrapaptide) (middle of chain) | cytosol | - | WP_147272941.1 or WP_241963671.1 or WP_199519257.1 | -
diacylglycerol kinase (n-C12:0) | 1,2-Diacyl-sn-glycerol didodecanoyl + ATP => ADP + 1,2-didodecanoyl-sn-glycerol 3-phosphate | cytosol | 2.7.1.107 | WP_114601161.1 | -
CDP-diacylglycerol synthetase (n-C12:0) | 1,2-didodecanoyl-sn-glycerol 3-phosphate + CTP => CDP-1,2-didodecanoylglycerol + PPi + H+ | cytosol | 2.7.7.41 | WP_114601682.1 | -
6-methyl-3-oxo-heptanoyl-ACP:NADP+ oxidoreductase | 6-methyl-3-oxo-heptanoyl-ACP + NADPH + H+ <=> 6-methyl-3-hydroxy-heptanoyl-ACP + NADP | cytosol | 1.1.1.0 | WP_114601175.1 | -
Undecaprenyl-diphospho-N-acetylmuramoyl-(N-acetylglucosamine)- | ATP + NH3 + Undecaprenyl-diphospho-N-acetylmuramoyl--N-acetylglucosamine-L-ala-D-glu-meso-2-6-diaminopimeloyl-D-ala-D-ala => Undecaprenyl-diphospho-N-acetylmuramoyl-(N-acetylglucosamine)-L-alanyl-D-glutaminyl-meso-2,6-diaminopimeloyl-D-alanyl-D-alanine + ADP + Phosphate + H+ | cytosol | 6.3.1.2 | WP_114602145.1 | -
3-hydroxyacyl-[acyl-carrier-protein] dehydratase (n-C14:1) | (R)-3-hydroxy-cis-myristol-7-eoyl-[acyl-carrier protein] <=> trans-3-cis-7-myristoleoyl-[acyl-carrier protein] + H2O | cytosol | 4.2.1.61 | WP_114602174.1 | -
8-methyl-3-oxo-decanoyl-ACP:NADP+ oxidoreductase | 8-methyl-3-oxo-decanoyl-ACP + NADPH + H+ <=> 8-methyl-3-hydroxy-decanoyl-ACP + NADP | cytosol | 1.1.1.0 | WP_114601175.1 | -
4-methyl-3-oxo-hexanoyl-ACP:NADP+ oxidoreductase | 4-methyl-3-oxo-hexanoyl-ACP + NADPH + H+ <=> 4-methyl-3-hydroxy-hexanoyl-ACP + NADP | cytosol | 1.1.1.0 | WP_114601175.1 | -
4-amino-2-methyl-5-phosphomethylpyrimidine synthetase | H2O + NAD + AIR <=> NADH + 2 Formate + 4 H+ + 4-Amino-5-phosphomethyl-2-methylpyrimidine | cytosol | - | WP_241963743.1 | -
isotetradecanoyl-Diacylglycerol kinase | 1,2-Diisotetradecanoyl-sn-glycerol + ATP <=> ADP + 1,2-diisotetradecanoyl-sn-glycerol 3-phosphate | cytosol | 2.7.1.107 | WP_114601161.1 | -
isotetradecanoyl-phosphatidate cytidylyltransferase | 1,2-diisotetradecanoyl-sn-glycerol 3-phosphate + CTP => CDP-1,2-diisotetradecanoylglycerol + PPi + H+ | cytosol | 2.7.7.41 | WP_114601682.1 | -
10-methyl-3-oxo-dodecanoyl-ACP:NADP+ oxidoreductase | 10-methyl-3-oxo-dodecanoyl-ACP + NADPH + H+ <=> 10-methyl-3-hydroxy-dodecanoyl-ACP + NADP | cytosol | 1.1.1.0 | WP_114601175.1 | -
12-methyl-3-oxo-tridecanoyl-ACP:NADP+ oxidoreductase | 12-methyl-3-oxo-tridecanoyl-ACP + NADPH + H+ <=> 12-methyl-3-hydroxy-tridecanoyl-ACP + NADP | cytosol | 1.1.1.0 | WP_114601175.1 | -
polyphosphate kinase | ATP + PPi + H+ <=> ADP + Triphosphate | cytosol | 2.7.4.1 | WP_114600810.1 | -
adenylate kinase (Inorganic triphosphate) | AMP + Triphosphate <=> ADP + PPi | cytosol | - | WP_114600131.1 | -
rxn42230_c0 | Reduced-Flavoproteins + 2 Cbi(II) + 2 ATP <=> Oxidized-Flavoproteins + 3 H+ + 2 Triphosphate + 2 Adenosyl cobinamide | cytosol | 2.5.1.17 | WP_114600655.1 or WP_114600671.1 | -
D-Carnitine-CoA Ligase | D-Carnitine + ATP + CoA + H+ => D-carnitinyl-CoA + ADP + Phosphate | cytosol | - | WP_241963740.1 or WP_241963740.1 | -
Nucleoside triphosphate pyrophosphorylase (dttp) | H2O + TTP => PPi + 2 H+ + dTMP | cytosol | 3.6.1.- | WP_114599903.1 | -
diacylglycerol kinase (n-C14:0) | 1,2-Diacyl-sn-glycerol ditetradecanoyl + ATP => ADP + 1,2-ditetradecanoyl-sn-glycerol 3-phosphate | cytosol | 2.7.1.107 | WP_114601161.1 | -
diacylglycerol kinase (n-C16:1) | 1,2-Diacyl-sn-glycerol dihexadec-9-enoyl + ATP => ADP + 1,2-dihexadec-9-enoyl-sn-glycerol 3-phosphate | cytosol | 2.7.1.107 | WP_114601161.1 | -
CDP-diacylglycerol synthetase (n-C16:1) | 1,2-dihexadec-9-enoyl-sn-glycerol 3-phosphate + CTP => CDP-1,2-dihexadec-9-enoylglycerol + PPi + H+ | cytosol | 2.7.7.41 | WP_114601682.1 | -
rxn04132 | 5-Hydroxyisourate + H2O => CO2 + H+ + (R)-Allantoin | cytosol | - | - | -
rxn04133 | H2O + 5-Hydroxyisourate => Allantoin + CO2 + H+ | cytosol | - | - | -
RXN-13329 | NH3 + Glyoxalate => Iminoglycine + H2O | cytosol | - | - | -
TECA4S | 30 UDP-N-acetyl-D-galactosamine + H2O + 30 UDP-glucose => 30 UDP + 30 H+ + 30 UMP + tcam | cytosol | - | - | -
nitrite Reductase (Ubiquinole-8, periplasm) | 2 H2O + NH3 + 3 Ubiquinone-8 => 2 H+ + Nitrite + 3 Ubiquinol-8 | cytosol | - | - | -
Biotin synthase | Dethiobiotin + H2O + ATP + 2 NAD + H2S => 2 NADH + PPi + AMP + 3 H+ + BIOT | cytosol | - | - | -
stearoyl-UDP-glucosyltransferase (monoglucosyl) | UDP-glucose + 1,2-Diacyl-sn-glycerol dioctadecanoyl => Monoglucosyl-1,2 distearoylglycerol + UDP | cytosol | - | - | -
stearoyl-UDP-glucosyltransferase (diglucosyl) | UDP-glucose + Monoglucosyl-1,2 distearoylglycerol => UDP + Diglucosyl-1,2 distearoylglycerol | cytosol | - | - | -
stearoyl-lipoteichoic acid synthesis (n=24), linked, unsubstituted | 24 CDPglycerol + Diglucosyl-1,2 distearoylglycerol => 24 CMP + 24 H+ + Stearoyllipoteichoic acid (n=24), linked, unsubstituted | cytosol | 2.7.8.12 | - | -
stearoyl-lipoteichoic acid synthesis (n=24), linked, N-acetylglucosamine substituted | 24 UDP-N-acetylglucosamine + Stearoyllipoteichoic acid (n=24), linked, unsubstituted => 24 UDP + Stearoyllipoteichoic acid (n=24), linked, N-acetyl-D-glucosamine | cytosol | 2.7.8.- | - | -
stearoyl-lipoteichoic acid synthesis (n=24), linked, glucose substituted | 24 UDP-glucose + Stearoyllipoteichoic acid (n=24), linked, unsubstituted => 24 UDP + Stearoyllipoteichoic acid (n=24), linked, glucose substituted | cytosol | 2.4.1.52 | - | -
Adenosine 3',5'-bisphosphate 3'-phosphohydrolase | H2O + Adenosine 3-5-bisphosphate => Phosphate + AMP | cytosol | 3.1.3.7 | - | -
1,4-alpha-glucan-branching enzyme | Phosphate + Glycogen => Glucose-1-phosphate + glycogen(n-1) | cytosol | - | - | -
CDP-glycerol:poly(glycerophosphate) glycerophosphotransferase | 45 CDPglycerol + N-Acetyl-beta-D-mannosaminyl-1,4-N-acetyl-D- glucosaminyldiphosphoundecaprenol => 45 CMP + 45 H+ + Prenol-45n teichoic acid | cytosol | 2.7.8.12 | - | -
Poly(glycerol-phosphate) alpha-glucosyltransferase | 45 UDP-glucose + Prenol-45n teichoic acid => 45 UDP + Prenol-45n teichoic acid-glucose substituted | cytosol | 2.4.1.52 | - | -
CYSTATHIONASE-RXN | H2O + (2R)-2-azaniumyl-4-{[(2R)-2-azaniumyl-2-carboxylatoethyl]sulfanyl}butanoate => L-Cysteine + L-Homoserine | cytosol | - | - | -
4-amino-2-methyl-5-phosphomethylpyrimidine synthetase | H2O + AIR => 2 Formate + 4 H+ + 4-Amino-5-phosphomethyl-2-methylpyrimidine | cytosol | - | - | -
RXN-7678 | Chlorophyll b + NADP => 7(1)-Hydroxychlorophyll a + NADPH + O2 | cytosol | - | - | -
hydrogen sulfide,polysulfide:NADP+ oxidoreductase | NADP + H2S => NADPH + H+ + (Sulfide)n | cytosol | 1.8.1.19 | - | -
O3-acetyl-L-serine:thiosulfate 2-amino-2-carboxyethyltransferase (reducing, L-cysteine-forming) | H2S2O3 + O-Acetyl-L-serine + trdrd => Acetate + Sulfite + H+ + L-Cysteine + trdox | cytosol | 2.5.1.47, 2.5.1.49 | WP_255417931.1 or WP_199519271.1 | -
peptide-methionine:thioredoxin-disulfide S-oxidoreductase | Peptide-L-methionine + H2O + trdox <=> Peptide-L-methionine (R)-S-oxide + trdrd | cytosol | 1.8.4.12 | WP_114599794.1 | -
biotin-carboxyl-carrier-protein:carbon-dioxide ligase (ADP-forming) | H2CO3 + Holo-[carboxylase] + ATP => Carboxybiotin-carboxyl-carrier protein + ADP + Phosphate + H+ | cytosol | 6.3.4.14 | WP_114599952.1 and WP_114601283.1 and (WP_114599951.1 or WP_114601690.1) | -
Acetyl-CoA:carbon-dioxide ligase (ADP-forming) | Acetyl-CoA + Carboxybiotin-carboxyl-carrier protein => Malonyl-CoA + Holo-[carboxylase] | cytosol | 6.4.1.2 | WP_114602175.1 | -